D-Glutamine and D-glutamate metabolism in Rhodococcus sp. (strain RHA1)
Subsystem of Path2Models BMID000000140362, a genome-scale metabolic model of Rhodococcus sp. (strain RHA1). It holds 7 reactions and 58 genes.
The model assigns no subsystems; reactions are grouped by the KEGG pathway of their KEGG reaction, so a group may be only a fragment of its pathway. Arrows are two-way because the pipeline did not curate directions.

- H2O + L-glutamine zwitterion ⇌ NH4(+) + L-glutamate in the intracellular. L-Glutamine amidohydrolase (EC 1.4.1.13, 1.4.7.1, 3.5.1.2, 3.5.1.38, 4.3.3.6, 6.3.5.4, 6.3.5.5), encoded by RHA1_ro06842 or RHA1_ro01157 or RHA1_ro01167 or RHA1_ro01721 or RHA1_ro02820 or RHA1_ro05312 or MetaCyc_GJJ1_7554_MONOMER or MetaCyc_GJJ1_7586_MONOMER or MetaCyc_GJJ1_1795_MONOMER or MetaCyc_GJJ1_2815_MONOMER or MetaCyc_GJJ1_2961_MONOMER or MetaCyc_GJJ1_3584_MONOMER or MetaCyc_GJJ1_5874_MONOMER or MetaCyc_GJJ1_6881_MONOMER or MetaCyc_GJJ1_1007_MONOMER or MetaCyc_GJJ1_1008_MONOMER or MetaCyc_GJJ1_1137_MONOMER or MetaCyc_GJJ1_1869_MONOMER or MetaCyc_GJJ1_3714_MONOMER or MetaCyc_GJJ1_3715_MONOMER or MetaCyc_GJJ1_5007_MONOMER or MetaCyc_GJJ1_6839_MONOMER or MetaCyc_GJJ1_7147_MONOMER or MetaCyc_GJJ1_7148_MONOMER.
- H2O + NAD(+) + L-glutamate ⇌ H(+) + NADH(2-) + NH4(+) + 2-oxoglutarate in the intracellular. L-glutamate:NAD+ oxidoreductase (deaminating) (EC 1.4.1.2, 1.4.1.3, 1.4.1.4), encoded by RHA1_ro01393 or RHA1_ro04644 or RHA1_ro00339 or RHA1_ro00573 or RHA1_ro03043 or RHA1_ro03288 or RHA1_ro08786 or RHA1_ro01405 or RHA1_ro01008 or RHA1_ro01009 or RHA1_ro03290 or RHA1_ro03717 or RHA1_ro03718 or MetaCyc_GJJ1_1392_MONOMER or MetaCyc_GJJ1_4641_MONOMER or MetaCyc_GJJ1_5604_MONOMER.
- H2O + NADP(+) + L-glutamate ⇌ H(+) + NH4(+) + 2-oxoglutarate + NADPH in the intracellular. L-Glutamate:NADP+ oxidoreductase (deaminating) (EC 1.4.1.13, 1.4.1.2, 1.4.1.3, 1.4.1.4), encoded by RHA1_ro00339 or RHA1_ro00573 or RHA1_ro03043 or RHA1_ro03288 or RHA1_ro08786 or RHA1_ro01405 or RHA1_ro01008 or RHA1_ro01009 or RHA1_ro01393 or RHA1_ro03290 or RHA1_ro03717 or RHA1_ro03718 or RHA1_ro04644 or MetaCyc_GJJ1_7554_MONOMER or MetaCyc_GJJ1_7586_MONOMER or MetaCyc_GJJ1_1795_MONOMER or MetaCyc_GJJ1_2815_MONOMER or MetaCyc_GJJ1_5874_MONOMER or MetaCyc_GJJ1_1007_MONOMER or MetaCyc_GJJ1_1008_MONOMER or MetaCyc_GJJ1_1404_MONOMER or MetaCyc_GJJ1_1869_MONOMER or MetaCyc_GJJ1_3714_MONOMER or MetaCyc_GJJ1_3715_MONOMER or MetaCyc_GJJ1_8065_MONOMER or MetaCyc_GJJ1_339_MONOMER or MetaCyc_GJJ1_573_MONOMER or MetaCyc_GJJ1_3040_MONOMER or MetaCyc_GJJ1_3285_MONOMER.
- NH4(+) + D-glutamate ⇌ D-glutamine + H2O in the intracellular. D-Glutamine amidohydrolase (EC 3.5.1.2, 3.5.1.35, 3.5.1.38), encoded by RHA1_ro06842.
- L-glutamate ⇌ D-glutamate in the intracellular. glutamate racemase (EC 5.1.1.3), encoded by RHA1_ro02207 or RHA1_ro05452 or RHA1_ro06051 or MetaCyc_GJJ1_141_MONOMER or MetaCyc_GJJ1_2205_MONOMER or MetaCyc_GJJ1_5449_MONOMER or MetaCyc_GJJ1_6048_MONOMER.
- H(+) + ADP + phosphate + UDP-N-acetylmuramoyl-L-alanyl-D-glutamate(4-) ⇌ UDP-N-acetylmuramoyl-L-alaninate(3-) + ATP + D-glutamate in the intracellular. UDP-N-acetylmuramoyl-L-alanine:D-glutamate ligase(ADP-forming) (EC 6.3.2.9), encoded by RHA1_ro01090 or MetaCyc_GJJ1_1089_MONOMER or MetaCyc_GJJ1_4215_MONOMER.
- H(+) + UDP-N-acetylmuramoyl-L-alaninate(3-) + ADP + phosphate ⇌ ATP + L-alanine zwitterion + UDP-N-acetyl-alpha-D-muramate in the intracellular. UDP-N-acetylmuramate:L-alanine ligase (ADP-forming) (EC 6.3.2.8), encoded by RHA1_ro01087 or MetaCyc_GJJ1_1086_MONOMER.